One subsystem of 868 (emmaatlls/git_repository_emma), a genome-scale metabolic model of an organism or community that the file does not name: 22 reactions and 27 genes.
The model file names no subsystems; reactions are grouped by the subsystem or pathway that their identifiers have in BiGG, VMH, KEGG or MetaCyc, so a group may be only a fragment of its pathway.

1. Aldehyde dehydrogenase  indole 3 acetaldehyde  NADP, EC 1.2.1.5
   H2O + Indole 3 acetaldehyde + Nicotinamide adenine dinucleotide phosphate -> 2 H+ + Indole 3 acetate + Nicotinamide adenine dinucleotide phosphate - reduced  (cytosol)
   Genes: NCJNGA_01351

2. Amidase, EC 3.5.1.11, 3.5.1.4
   H2O + 2 Phenylacetamide -> Ammonium + Phenylacetic acid  (cytosol)
   Genes: NCJNGA_03146 or NCJNGA_04155

3. 3-deoxy-D-arabino-heptulosonate 7-phosphate synthetase, EC 2.5.1.54
   D-Erythrose 4-phosphate + H2O + Phosphoenolpyruvate -> 2-Dehydro-3-deoxy-D-arabino-heptonate 7-phosphate + Phosphate  (cytosol)
   Genes: NCJNGA_01667

4. 3-dehydroquinate synthase, EC 4.2.3.4
   2-Dehydro-3-deoxy-D-arabino-heptonate 7-phosphate -> 3-Dehydroquinate + Phosphate  (cytosol)
   Genes: NCJNGA_01715

5. 3-dehydroquinate dehydratase, irreversible, EC 4.2.1.10
   3-Dehydroquinate -> 3-Dehydroshikimate + H2O  (cytosol)
   Genes: NCJNGA_01796 or NCJNGA_01913

6. Shikimate dehydrogenase, EC 1.1.1.25, 1.1.1.282
   3-Dehydroshikimate + H+ + Nicotinamide adenine dinucleotide phosphate - reduced <-> Nicotinamide adenine dinucleotide phosphate + Shikimate  (cytosol)
   Genes: NCJNGA_01800 or NCJNGA_04925

7. Shikimate kinase, EC 2.7.1.71
   ATP + Shikimate -> ADP + H+ + Shikimate 5-phosphate  (cytosol)
   Genes: NCJNGA_01714

8. 3-phosphoshikimate 1-carboxyvinyltransferase, EC 2.5.1.19
   Phosphoenolpyruvate + Shikimate 5-phosphate <-> 5-O-(1-Carboxyvinyl)-3-phosphoshikimate + Phosphate  (cytosol)
   Genes: NCJNGA_02419 or NCJNGA_02420

9. Chorismate synthase, EC 4.2.3.5
   5-O-(1-Carboxyvinyl)-3-phosphoshikimate -> Chorismate + Phosphate  (cytosol)
   Genes: NCJNGA_03108

10. Anthranilate synthase, EC 4.1.3.27
   Chorismate + L-Glutamine -> Anthranilate + L-Glutamate + H+ + Pyruvate  (cytosol)
   Genes: NCJNGA_01247 or NCJNGA_01248 or NCJNGA_04482

11. Anthranilate phosphoribosyltransferase, EC 2.4.2.18
   Anthranilate + 5-Phospho-alpha-D-ribose 1-diphosphate -> Diphosphate + N-(5-Phospho-D-ribosyl)anthranilate  (cytosol)
   Genes: NCJNGA_01250 or NCJNGA_04482

12. Phosphoribosylanthranilate isomerase (irreversible), EC 5.3.1.24
   N-(5-Phospho-D-ribosyl)anthranilate -> 1-(2-Carboxyphenylamino)-1-deoxy-D-ribulose 5-phosphate  (cytosol)

13. Indole-3-glycerol-phosphate synthase, EC 4.1.1.48
   1-(2-Carboxyphenylamino)-1-deoxy-D-ribulose 5-phosphate + H+ -> C'-(3-Indolyl)-glycerol 3-phosphate + CO2 + H2O  (cytosol)
   Genes: NCJNGA_01251

14. Tryptophan synthase (indoleglycerol phosphate), EC 4.2.1.20
   C'-(3-Indolyl)-glycerol 3-phosphate + L-Serine -> Glyceraldehyde 3-phosphate + H2O + L-Tryptophan  (cytosol)
   Genes: NCJNGA_03064 or NCJNGA_03065

15. Tryptophan synthase (indoleglycerol phosphate), EC 4.1.2.8, 4.2.1.20
   C'-(3-Indolyl)-glycerol 3-phosphate -> Glyceraldehyde 3-phosphate + Indole  (cytosol)
   Genes: NCJNGA_03064 or NCJNGA_03065

16. Tryptophan synthase (indole), EC 4.2.1.122, 4.2.1.20
   Indole + L-Serine -> H2O + L-Tryptophan  (cytosol)
   Genes: NCJNGA_03064

17. Phenylalanine transaminase, EC 2.6.1.1, 2.6.1.5, 2.6.1.57, 2.6.1.9
   2-Oxoglutarate + L-Phenylalanine <-> L-Glutamate + Phenylpyruvate  (cytosol)
   Genes: NCJNGA_00899 or NCJNGA_02943 or NCJNGA_03424 or NCJNGA_03480 or NCJNGA_03492 or NCJNGA_04898

18. Tyrosine transaminase, EC 2.6.1.1, 2.6.1.5, 2.6.1.57, 2.6.1.9
   2-Oxoglutarate + L-Tyrosine <-> 3-(4-Hydroxyphenyl)pyruvate + L-Glutamate  (cytosol)
   Genes: NCJNGA_00899 or NCJNGA_02943 or NCJNGA_03424 or NCJNGA_03480 or NCJNGA_03492 or NCJNGA_04898

19. Tyrosine transaminase  irreversible, EC 2.6.1.1, 2.6.1.5, 2.6.1.57, 2.6.1.9
   3-(4-Hydroxyphenyl)pyruvate + L-Glutamate -> 2-Oxoglutarate + L-Tyrosine  (cytosol)
   Genes: NCJNGA_00899

20. Chorismate mutase, EC 5.4.99.5
   Chorismate -> Prephenate  (cytosol)
   Genes: NCJNGA_02421

21. Prephenate dehydrogenase, EC 1.3.1.12
   Nicotinamide adenine dinucleotide + Prephenate -> 3-(4-Hydroxyphenyl)pyruvate + CO2 + Nicotinamide adenine dinucleotide - reduced  (cytosol)
   Genes: NCJNGA_02420

22. Prephenate dehydratase, EC 4.2.1.51, 4.2.1.91
   H+ + Prephenate -> CO2 + H2O + Phenylpyruvate  (cytosol)
   Genes: NCJNGA_02421

Genes: NCJNGA_01351, NCJNGA_03146, NCJNGA_04155, NCJNGA_01250, NCJNGA_04482, NCJNGA_01247, NCJNGA_01248, NCJNGA_02421, NCJNGA_03108, NCJNGA_01667, NCJNGA_01715, NCJNGA_01796, NCJNGA_01913, NCJNGA_01251, NCJNGA_00899, NCJNGA_02943, NCJNGA_03424, NCJNGA_03480, NCJNGA_03492, NCJNGA_04898, NCJNGA_02420, NCJNGA_02419, NCJNGA_01800, NCJNGA_04925, NCJNGA_01714, NCJNGA_03064, NCJNGA_03065

Subsystem: Tyrosine, Tryptophan, and Phenylalanine Metabolism